One subsystem of AGORA2 Streptococcus pneumoniae GA49194, a genome-scale metabolic model of Streptococcus pneumoniae GA49194, version 2.01: 3 reactions and 4 genes.

1. prephenate dehydrogenase, EC 1.3.1.12
   Nicotinamide adenine dinucleotide + Prephenate -> 3-(4-hydroxyphenyl)pyruvate + Carbon dioxide + Nicotinamide adenine dinucleotide - reduced  (cytosol)
   Genes: 760852.3.1315_15.peg

2. Tyrosine Transaminase, EC 2.6.1.1, 2.6.1.5, 2.6.1.57, 2.6.1.9
   2-Oxoglutarate + L-tyrosine <-> 3-(4-hydroxyphenyl)pyruvate + L-glutamate  (cytosol)
   Genes: 760852.3.1477_21.peg or 760852.3.67_18.peg

3. PrephenateNADP+ oxidoreductase(decarboxylating), EC 1.3.1.13
   Nicotinamide adenine dinucleotide phosphate + Prephenate -> 3-(4-hydroxyphenyl)pyruvate + Carbon dioxide + Nicotinamide adenine dinucleotide phosphate - reduced  (cytosol)
   Genes: CN64_RS09495

Genes: 760852.3.1315_15.peg, CN64_RS09495, 760852.3.1477_21.peg, 760852.3.67_18.peg

Subsystem: Tyrosine metabolism